NP_bin_29_pep (JianfengLiu1/Biohydrogen_GEMs_iMeta): Folate Metabolism
Organism: an organism or community that the file does not name
9 reactions and 8 genes.
The model file names no subsystems; reactions are grouped by the subsystem or pathway that their identifiers have in BiGG, VMH, KEGG or MetaCyc, so a group may be only a fragment of its pathway.

1. Formimidoyltransferase cyclodeaminase reversible (FTCD), EC 4.3.1.4
   5-Formiminotetrahydrofolate + 2 H+ => 5,10-Methenyltetrahydrofolate + Ammonium  (cytosol)

2. Methenyltetrahydrofolate cyclohydrolase (MTHFC), EC 1.5.1.15, 3.5.4.9
   H2O + 5,10-Methenyltetrahydrofolate <=> 10-Formyltetrahydrofolate + H+  (cytosol)
   Genes: NP_bin_29_GM000361 or NP_bin_29_GM000957

3. Methylenetetrahydrofolate dehydrogenase (NADP) (MTHFD), EC 1.5.1.5
   5,10-Methylenetetrahydrofolate + NADP+ <=> 5,10-Methenyltetrahydrofolate + NADPH  (cytosol)
   Genes: NP_bin_29_GM000361

4. Tetrahydrofolate aminomethyltransferase (THFAT), EC 2.1.2.10
   H2O + 5,10-Methenyltetrahydrofolate => 5-Formyltetrahydrofolate + H+  (cytosol)
   Genes: NP_bin_29_GM000943

5. Aminomethyltransferase (FOMETRi), EC 2.1.2.10
   5-Formyltetrahydrofolate + H+ => H2O + 5,10-Methenyltetrahydrofolate  (cytosol)
   Genes: NP_bin_29_GM000407

6. 5-Formyltetrahydrofolate (GLUFT), EC 2.1.2.5
   5-Formyltetrahydrofolate + L-Glutamate => N-Formyl-L-glutamate + 5,6,7,8-Tetrahydrofolate  (cytosol)
   Genes: NP_bin_29_GM000366

7. Formate-tetrahydrofolate ligase (FTHFLi), EC 6.3.4.3
   ATP + Formate + 5,6,7,8-Tetrahydrofolate => 10-Formyltetrahydrofolate + ADP + Phosphate  (cytosol)
   Genes: NP_bin_29_GM000957

8. Glycine Cleavage System (GLYCL), EC 1.4.4.2, 1.8.1.4, 2.1.2.10
   Glycine + NAD+ + 5,6,7,8-Tetrahydrofolate => CO2 + 5,10-Methylenetetrahydrofolate + NADH + Ammonium  (cytosol)
   Genes: NP_bin_29_GM000494 or (NP_bin_29_GM000407 and NP_bin_29_GM000409)

9. Methylenetetrahydrofolate dehydrogenase  NAD (MTHFD2i), EC 1.5.1.15
   5,10-Methylenetetrahydrofolate + NAD+ => 5,10-Methenyltetrahydrofolate + NADH  (cytosol)
   Genes: NP_bin_29_GM000361 or NP_bin_29_GM000764

Genes: NP_bin_29_GM000407, NP_bin_29_GM000957, NP_bin_29_GM000366, NP_bin_29_GM000494, NP_bin_29_GM000409, NP_bin_29_GM000361, NP_bin_29_GM000764, NP_bin_29_GM000943